Steroid biosynthesis in Treponema pallidum subsp. pertenue
Subsystem of 168.12 (emmamglass/PATHGENN), a genome-scale metabolic model of Treponema pallidum subsp. pertenue. It holds 4 reactions and 1 gene.
The model file names no subsystems; reactions are grouped by the subsystem or pathway that their identifiers have in BiGG, VMH, KEGG or MetaCyc, so a group may be only a fragment of its pathway.
Identifiers like hhy:Halhy_6584 are KEGG genes, often of other species, which seem to stand in for this genome's matching genes.

1. 5alpha-cholest-7-en-3beta-ol, NAD(P)H:oxygen 5-oxidoreductase, EC 1.14.21.6
   Episterol + NADP <=> 5-Dehydroepisterol + NADPH + H+  (cytosol)
   Genes: hhy:Halhy_6584

2. R07491, EC 1.14.21.6, 1.3.3.-
   Episterol <=> 2 H+ + 5-Dehydroepisterol  (cytosol)
   Genes: hhy:Halhy_6584

3. rxn07317, EC 1.14.21.6
   delta7-Avenasterol <=> 5-Dehydroavenasterol + 2 H+  (cytosol)
   Genes: hhy:Halhy_6584

4. Delta7-Sterol-C5(6)-Desaturase, EC 1.14.21.6
   O2 + Lathosterol + NADPH + H+ => Provitamin D3 + 2 H2O + NADP  (cytosol)
   Genes: hhy:Halhy_6584